tetradecanoate biosynthesis (mitochondria) in Limosilactobacillus reuteri
Subsystem of I49 (AGStecher/OMM12-Resource), a genome-scale metabolic model of Limosilactobacillus reuteri. It holds 30 reactions and 3 genes.

- D-3-Hydroxyhexanoyl-[acp] ⇌ H2O + (2E)-Hexenoyl-[acp] in the cytosol. (3R)-3-Hydroxybutanoyl-[acyl-carrier-protein] hydro-lyase (EC 2.3.1.86), encoded by QQR14803_1. KEGG R04954; MetaNetX MNXR94887.
- H+ + NADPH + (2E)-Hexenoyl-[acp] → NADP + Hexanoyl-ACP in the cytosol. Hexanoyl-[acyl-carrier protein]:oxoacyl- and enoyl-reducing and thioester-hydrolysing) (EC 1.3.1.10, 1.3.1.104, 1.3.1.39), encoded by QQR14703_1 or QQR14803_1. KEGG R04956; MetaNetX MNXR109247.
- H+ + Hexanoyl-ACP + Malonyl-acyl-carrierprotein- → CO2 + 3-oxooctanoyl-acp + ACP in the cytosol. hexanoyl-[acyl-carrier protein]:malonyl-[acyl-carrier-protein] C-acyltransferase (decarboxylating) (EC 2.3.1.86), encoded by QQR14803_1. KEGG R04957; MetaNetX MNXR109248.
- NADP + (R)-3-Hydroxyoctanoyl-[acyl-carrier protein] ⇌ H+ + NADPH + 3-oxooctanoyl-acp in the cytosol. (3R)-3-Hydroxyoctanoyl-[acyl-carrier-protein]:NADP+ oxidoreductase (EC 2.3.1.86), encoded by QQR14803_1. KEGG R04536; MetaNetX MNXR94953.
- R-3-hydroxypalmitoyl-acyl-carrierprotein- ⇌ H2O + (2E)-Hexadecenoyl-[acp] in the cytosol. (3R)-3-Hydroxypalmitoyl-[acyl-carrier-protein] hydro-lyase (EC 2.3.1.86), encoded by QQR14803_1. KEGG R04544; MetaNetX MNXR94881.
- H+ + NADPH + (2E)-Hexadecenoyl-[acp] ⇌ NADP + Palmitoyl-ACP in the cytosol. trans hexadecenoyl-[acp] reductase (NADPH, B-specific) (EC 1.3.1.10, 1.3.1.104, 1.3.1.39), encoded by QQR14703_1.
- (R)-3-Hydroxyoctanoyl-[acyl-carrier protein] → H2O + (2E)-Octenoyl-[acp] in the cytosol. (3R)-3-Hydroxybutanoyl-[acyl-carrier-protein] hydro-lyase (EC 2.3.1.86), encoded by QQR14803_1. KEGG R04537; MetaNetX MNXR94888.
- H+ + NADPH + (2E)-Octenoyl-[acp] → NADP + Octanoyl-ACP in the cytosol. Octanoyl-[acyl-carrier protein]:malonyl-CoA C-acyltransferase(decarboxylating, oxoacyl- and enoyl-reducing and thioester-hydrolysing) (EC 1.3.1.10, 1.3.1.104, 1.3.1.39), encoded by QQR14703_1 or QQR14803_1. KEGG R04959; MetaNetX MNXR109250.
- H+ + Octanoyl-ACP + Malonyl-acyl-carrierprotein- → CO2 + 3-oxodecanoyl-acp + ACP in the cytosol. Octanoyl-[acyl-carrier protein]:malonyl-[acyl-carrier-protein] C-acyltransferase (decarboxylating) (EC 2.3.1.86), encoded by QQR14803_1. KEGG R04960; MetaNetX MNXR109251.
- H+ + NADPH + 3-oxodecanoyl-acp → NADP + (R)-3-Hydroxydecanoyl-[acyl-carrier protein] in the cytosol. (3R)-3-Hydroxydecanoyl-[acyl-carrier-protein]:NADP+ oxidoreductase (EC 2.3.1.86), encoded by QQR14803_1. KEGG R04534; MetaNetX MNXR94941.
- (R)-3-Hydroxydecanoyl-[acyl-carrier protein] ⇌ H2O + (2E)-Decenoyl-[acp] in the cytosol. (3R)-3-Hydroxybutanoyl-[acyl-carrier-protein] hydro-lyase (EC 2.3.1.86), encoded by QQR14803_1. KEGG R04535; MetaNetX MNXR94876.
- H2O + Octanoyl-ACP → H+ + ACP + octanoate in the cytosol. fatty-acyl-ACP hydrolase (EC 3.1.2.14), no gene assigned. KEGG R08157; MetaNetX MNXR111734.
- HMA ⇌ H2O + (2E)-Tetradecenoyl-[acp] in the cytosol. (3R)-3-Hydroxypalmitoyl-[acyl-carrier-protein] hydro-lyase (EC 2.3.1.86), encoded by QQR14803_1. KEGG R04568; MetaNetX MNXR94879.
- NADP + R-3-hydroxypalmitoyl-acyl-carrierprotein- ⇌ H+ + NADPH + 3-oxohexadecanoyl-acp in the cytosol. (3R)-3-Hydroxypalmitoyl-[acyl-carrier-protein]:NADP+ oxidoreductase (EC 2.3.1.86), encoded by QQR14803_1. KEGG R04543; MetaNetX MNXR94946.
- NADP + D-3-Hydroxyhexanoyl-[acp] ⇌ H+ + NADPH + 3-Oxohexanoyl-[acp] in the cytosol. (3R)-3-Hydroxyhexanoyl-[acyl-carrier-protein]:NADP+ oxidoreductase (EC 2.3.1.86), encoded by QQR14803_1. KEGG R04953; MetaNetX MNXR94952.
- NADP + (R)-3-Hydroxybutanoyl-[acyl-carrier protein] ⇌ H+ + NADPH + Acetoacetyl-ACP in the cytosol. (3R)-3-Hydroxybutanoyl-[acyl-carrier protein]:NADP+ oxidoreductase (EC 2.3.1.86), encoded by QQR14803_1. KEGG R04533; MetaNetX MNXR94951.
- NADP + D-3-Hydroxydodecanoyl-[acp] ⇌ H+ + NADPH + 3-oxododecanoyl-acp in the cytosol. (3R)-3-Hydroxydodecanoyl-[acyl-carrier-protein]:NADP+ oxidoreductase (EC 2.3.1.86), encoded by QQR14803_1. KEGG R04964; MetaNetX MNXR94942.
- NADP + HMA ⇌ H+ + NADPH + 3-oxotetradecanoyl-acp in the cytosol. (3R)-3-Hydroxytetradecanoyl-[acyl-carrier-protein]:NADP+ oxidoreductase (EC 2.3.1.86), encoded by QQR14803_1. KEGG R04566; MetaNetX MNXR94944.
- H+ + Myristoyl-ACP + Malonyl-acyl-carrierprotein- → CO2 + 3-oxohexadecanoyl-acp + ACP in the cytosol. Tetradecanoyl-[acyl-carrier protein]:malonyl-[acyl-carrier-protein] C-acyltransferase (decarboxylating) (EC 2.3.1.86), encoded by QQR14803_1. KEGG R04968; MetaNetX MNXR109257.
- H+ + Butyryl-ACP + Malonyl-acyl-carrierprotein- → CO2 + 3-Oxohexanoyl-[acp] + ACP in the cytosol. butyryl-[acyl-carrier protein]:malonyl-[acyl-carrier-protein] C-acyltransferase (decarboxylating) (EC 2.3.1.86), encoded by QQR14803_1. KEGG R04952; MetaNetX MNXR109245.
- H+ + Malonyl-acyl-carrierprotein- + Acetyl-ACP → CO2 + Acetoacetyl-ACP + ACP in the cytosol. Acyl-[acyl-carrier-protein]:malonyl-[acyl-carrier-protein] C-acyltransferase (decarboxylating) (EC 2.3.1.86), encoded by QQR14803_1. KEGG R04355; MetaNetX MNXR100912.
- H+ + Decanoyl-ACP + Malonyl-acyl-carrierprotein- → CO2 + 3-oxododecanoyl-acp + ACP in the cytosol. Decanoyl-[acyl-carrier protein]:malonyl-[acyl-carrier-protein] C-acyltransferase (decarboxylating) (EC 2.3.1.86), encoded by QQR14803_1. KEGG R04963; MetaNetX MNXR109254.
- H+ + NADPH + (2E)-Dodecenoyl-[acp] → NADP + Dodecanoyl-ACP in the cytosol. Dodecanoyl-[acyl-carrier protein]: malonyl-CoA C-acyltransferase(decarboxylating, oxoacyl- and enoyl-reducing and thioester-hydrolysing) (EC 1.3.1.10, 1.3.1.104, 1.3.1.39), encoded by QQR14703_1 or QQR14803_1. KEGG R04725; MetaNetX MNXR109081.
- H+ + Dodecanoyl-ACP + Malonyl-acyl-carrierprotein- → CO2 + 3-oxotetradecanoyl-acp + ACP in the cytosol. dodecanoyl-[acyl-carrier-protein]:malonyl-[acyl-carrier-protein] C-acyltransferase (decarboxylating) (EC 2.3.1.86), encoded by QQR14803_1. KEGG R04726; MetaNetX MNXR109082.
- H2O + Dodecanoyl-ACP → H+ + ACP + ddca in the cytosol. Dodecanoyl-[acyl-carrier-protein] hydrolase (EC 3.1.2.21), encoded by QQR15173_1. KEGG R04014; MetaNetX MNXR108591.
- H+ + NADPH + trans-2,3-Dehydroacyl-[acyl-carrier protein] → NADP + Acyl-[acyl-carrier protein] in the cytosol. Acyl-[acyl-carrier protein]:NADP+ oxidoreductase (A-specific) (EC 1.3.1.10, 1.3.1.104, 1.3.1.39), encoded by QQR14703_1. KEGG R01404; MetaNetX MNXR106971.
- H2O + Decanoyl-ACP → H+ + ACP + Decanoate in the cytosol. fatty-acyl-ACP hydrolase (EC 3.1.2.14), no gene assigned. KEGG R08158; MetaNetX MNXR111735.
- H2O + Myristoyl-ACP → H+ + ACP + Myristic acid in the cytosol. fatty-acyl-ACP hydrolase (EC 3.1.2.14), no gene assigned. KEGG R08159; MetaNetX MNXR111736.
- H2O + Octadecanoyl-ACP → H+ + ACP + ocdca in the cytosol. fatty-acyl-ACP hydrolase (EC 3.1.2.14), no gene assigned.
- H2O + Stearoyl-[acyl-carrier protein] → H+ + ACP + ocdca in the cytosol. RXN-9548 (EC 3.1.2.14), no gene assigned.